One subsystem of combined_model (LewisLabUCSD/celegans_reconciliation), a genome-scale metabolic model of an organism or community that the file does not name: 6 reactions and 7 genes.

reaction | equation | compartment | EC | gene rule | PMID
L-Phenylalanine:2-oxoglutarate aminotransferase | 2-Oxoglutarate + phenylalanine <=> L-glutamate + Phenylpyruvate | cytosol | 2.6.1.5 | tatn-1 | 15338614, 17850180
Aromatic amino acid transferase | L-glutamate + Phenylpyruvate <=> 2-Oxoglutarate + phenylalanine | cytosol | 2.6.1.1 | (T01C8.5) or (T01C8.4) or (C14F11.1) or (C14E2.2) | -
Phenylpyruvate:oxygen oxidoreductase (hydroxylating,decarboxylating) | Phenylpyruvate + O2 => 2-Hydroxyphenylacetate + CO2 | cytosol | 1.13.11.27 | hpd-1 | -
RXN909_56_c | 2-Hydroxyphenylacetate + H+ + Nicotinamide adenine dinucleotide - reduced + O2 => H2O + Homogentisate + Nicotinamide adenine dinucleotide | cytosol | 1.14.13.- | - | -
L-Phenylalanine:2-oxoglutarate aminotransferase | 2-Oxoglutarate + phenylalanine <=> L-glutamate + Phenylpyruvate | mitochondrion | 2.6.1.5 | tatn-1 | 15338614, 17850180
Aromatic amino acid transferase | L-glutamate + Phenylpyruvate <=> 2-Oxoglutarate + phenylalanine | mitochondrion | 2.6.1.1 | (C44E4.3) or (C14F11.1) | -

Genes: tatn-1, T01C8.5, T01C8.4, C14F11.1, C14E2.2, C44E4.3, hpd-1

Subsystem: phenylalanine degradation